One subsystem of Pseudomonas_A_stutzeri_MAG_01__testmultiplegenomes_RAST_fbamodel_SEED_model (TheMEMOLab/SalmonMicrobialGenomeAtlas_SMGA), a genome-scale metabolic model of an organism or community that the file does not name: 19 reactions and 23 genes.
The model file names no subsystems; reactions are grouped by the subsystem or pathway that their identifiers have in BiGG, VMH, KEGG or MetaCyc, so a group may be only a fragment of its pathway.

reaction | equation | compartment | EC | gene rule | PMID
6-Phospho-D-glucono-1,5-lactone lactonohydrolase | H2O + 6-phospho-D-glucono-1-5-lactone => H+ + 6-Phospho-D-gluconate | cytosol_0 | 3.1.1.31 | Pseudomonas_A_stutzeri_MAG_01__testmultiplegenomes.RAST.CDS.626 or Pseudomonas_A_stutzeri_MAG_01__testmultiplegenomes.RAST.CDS.404 | -
6 Phospho D gluconate hydro lyase2 dehydro 3 deoxy 6 phospho D gluconate forming | 6-Phospho-D-gluconate => H2O + 2-Keto-3-deoxy-6-phosphogluconate | cytosol_0 | 4.2.1.12 | Pseudomonas_A_stutzeri_MAG_01__testmultiplegenomes.RAST.CDS.408 or Pseudomonas_A_stutzeri_MAG_01__testmultiplegenomes.RAST.CDS.16 or Pseudomonas_A_stutzeri_MAG_01__testmultiplegenomes.RAST.CDS.3954 | -
2 dehydro 3 deoxy D gluconate 6 phosphate D glyceraldehyde 3 phosphate lyase | 2-Keto-3-deoxy-6-phosphogluconate => Pyruvate + Glyceraldehyde3-phosphate | cytosol_0 | 4.1.2.-, 4.1.2.14 | Pseudomonas_A_stutzeri_MAG_01__testmultiplegenomes.RAST.CDS.403 or Pseudomonas_A_stutzeri_MAG_01__testmultiplegenomes.RAST.CDS.625 | -
sedoheptulose 7 phosphate D glyceraldehyde 3 phosphate glyceronetransferase | Glyceraldehyde3-phosphate + Sedoheptulose7-phosphate <=> D-fructose-6-phosphate + D-Erythrose4-phosphate | cytosol_0 | 2.2.1.2 | Pseudomonas_A_stutzeri_MAG_01__testmultiplegenomes.RAST.CDS.2424 | -
Sedoheptulose 7 phosphate D glyceraldehyde 3 phosphate glycolaldehyde transferase | Glyceraldehyde3-phosphate + Sedoheptulose7-phosphate <=> ribose-5-phosphate + D-Xylulose5-phosphate | cytosol_0 | 2.2.1.1 | Pseudomonas_A_stutzeri_MAG_01__testmultiplegenomes.RAST.CDS.558 | -
D ribose 5 phosphate aldose ketose isomerase | ribose-5-phosphate <=> D-Ribulose5-phosphate | cytosol_0 | 5.3.1.6 | Pseudomonas_A_stutzeri_MAG_01__testmultiplegenomes.RAST.CDS.2747 | -
D-Ribulose-5-phosphate 3-epimerase | D-Ribulose5-phosphate <=> D-Xylulose5-phosphate | cytosol_0 | 5.1.3.1 | Pseudomonas_A_stutzeri_MAG_01__testmultiplegenomes.RAST.CDS.4242 | -
D Xylulose 5 phosphate D glyceraldehyde 3 phosphate lyase adding phosphate acetyl phosphate forming | Phosphate + D-Xylulose5-phosphate => H2O + Glyceraldehyde3-phosphate + Acetylphosphate | cytosol_0 | 4.1.2.22, 4.1.2.9 | Pseudomonas_A_stutzeri_MAG_01__testmultiplegenomes.RAST.CDS.4626 | -
2 deoxy D ribose 5 phosphate acetaldehyde lyase D glyceraldehyde 3 phosphate forming | deoxyribose-5-phosphate <=> Acetaldehyde + Glyceraldehyde3-phosphate | cytosol_0 | 4.1.2.4 | Pseudomonas_A_stutzeri_MAG_01__testmultiplegenomes.RAST.CDS.581 | -
ATP D ribose 5 phosphate diphosphotransferase | ATP + ribose-5-phosphate <=> AMP + H+ + PRPP | cytosol_0 | 2.7.6.1 | Pseudomonas_A_stutzeri_MAG_01__testmultiplegenomes.RAST.CDS.2273 or Pseudomonas_A_stutzeri_MAG_01__testmultiplegenomes.RAST.CDS.356 or Pseudomonas_A_stutzeri_MAG_01__testmultiplegenomes.RAST.CDS.270 | -
D-Ribose 1,5-phosphomutase | Ribose 1-phosphate <=> ribose-5-phosphate | cytosol_0 | 5.4.2.2, 5.4.2.7 | Pseudomonas_A_stutzeri_MAG_01__testmultiplegenomes.RAST.CDS.579 | -
6-Phospho-D-gluconate hydro-lyase(2-dehydro-3-deoxy-6-phospho-D-gluconate-forming) | 6-Phospho-D-gluconate => H2O + 2-Dehydro-3-deoxy-D-galactonate 6-phosphate | cytosol_0 | 4.2.1.12 | Pseudomonas_A_stutzeri_MAG_01__testmultiplegenomes.RAST.CDS.408 or Pseudomonas_A_stutzeri_MAG_01__testmultiplegenomes.RAST.CDS.16 or Pseudomonas_A_stutzeri_MAG_01__testmultiplegenomes.RAST.CDS.3954 | -
beta-D-Glucose:NAD+ 1-oxoreductase | NAD + beta-D-Glucose <=> NADH + H+ + Gluconolactone | cytosol_0 | 1.1.1.118, 1.1.1.47 | Pseudomonas_A_stutzeri_MAG_01__testmultiplegenomes.RAST.CDS.3626 | -
beta-D-Glucose:NADP+ 1-oxoreductase | NADP + beta-D-Glucose <=> NADPH + H+ + Gluconolactone | cytosol_0 | 1.1.1.119, 1.1.1.47 | Pseudomonas_A_stutzeri_MAG_01__testmultiplegenomes.RAST.CDS.3626 | -
D-Glucono-1,5-lactone lactonohydrolase | H2O + Gluconolactone => H+ + GLCN | cytosol_0 | 3.1.1.17 | Pseudomonas_A_stutzeri_MAG_01__testmultiplegenomes.RAST.CDS.524 or Pseudomonas_A_stutzeri_MAG_01__testmultiplegenomes.RAST.CDS.3047 | -
ATP:D-Gluconate 6-phosphotransferase | ATP + GLCN => ADP + H+ + 6-Phospho-D-gluconate | cytosol_0 | 2.7.1.12 | Pseudomonas_A_stutzeri_MAG_01__testmultiplegenomes.RAST.CDS.1236 | -
ATP R glycerate 2 phosphotransferase | ATP + Glycerate => ADP + H+ + 2-Phospho-D-glycerate | cytosol_0 | 2.7.1.-, 2.7.1.165, 2.7.1.31 | Pseudomonas_A_stutzeri_MAG_01__testmultiplegenomes.RAST.CDS.1047 | -
ATP:ribose-1,5-bisphosphate phosphotransferase | ATP + Ribose 1,5-bisphosphate => ADP + H+ + PRPP | cytosol_0 | 2.7.4.23 | Pseudomonas_A_stutzeri_MAG_01__testmultiplegenomes.RAST.CDS.1440 | -
2-Deoxy-D-ribose 1-phosphate 1,5-phosphomutase | deoxyribose-1-phosphate <=> deoxyribose-5-phosphate | cytosol_0 | 5.4.2.7 | Pseudomonas_A_stutzeri_MAG_01__testmultiplegenomes.RAST.CDS.579 | -

Genes: Pseudomonas_A_stutzeri_MAG_01__testmultiplegenomes.RAST.CDS.403, Pseudomonas_A_stutzeri_MAG_01__testmultiplegenomes.RAST.CDS.625, Pseudomonas_A_stutzeri_MAG_01__testmultiplegenomes.RAST.CDS.2747, Pseudomonas_A_stutzeri_MAG_01__testmultiplegenomes.RAST.CDS.408, Pseudomonas_A_stutzeri_MAG_01__testmultiplegenomes.RAST.CDS.16, Pseudomonas_A_stutzeri_MAG_01__testmultiplegenomes.RAST.CDS.3954, Pseudomonas_A_stutzeri_MAG_01__testmultiplegenomes.RAST.CDS.4242, Pseudomonas_A_stutzeri_MAG_01__testmultiplegenomes.RAST.CDS.626, Pseudomonas_A_stutzeri_MAG_01__testmultiplegenomes.RAST.CDS.404, Pseudomonas_A_stutzeri_MAG_01__testmultiplegenomes.RAST.CDS.2424, Pseudomonas_A_stutzeri_MAG_01__testmultiplegenomes.RAST.CDS.2273, Pseudomonas_A_stutzeri_MAG_01__testmultiplegenomes.RAST.CDS.356, Pseudomonas_A_stutzeri_MAG_01__testmultiplegenomes.RAST.CDS.270, Pseudomonas_A_stutzeri_MAG_01__testmultiplegenomes.RAST.CDS.4626, Pseudomonas_A_stutzeri_MAG_01__testmultiplegenomes.RAST.CDS.558, Pseudomonas_A_stutzeri_MAG_01__testmultiplegenomes.RAST.CDS.1236, Pseudomonas_A_stutzeri_MAG_01__testmultiplegenomes.RAST.CDS.3626, Pseudomonas_A_stutzeri_MAG_01__testmultiplegenomes.RAST.CDS.1047, Pseudomonas_A_stutzeri_MAG_01__testmultiplegenomes.RAST.CDS.1440, Pseudomonas_A_stutzeri_MAG_01__testmultiplegenomes.RAST.CDS.579, Pseudomonas_A_stutzeri_MAG_01__testmultiplegenomes.RAST.CDS.581, Pseudomonas_A_stutzeri_MAG_01__testmultiplegenomes.RAST.CDS.524, Pseudomonas_A_stutzeri_MAG_01__testmultiplegenomes.RAST.CDS.3047

Subsystem: Pentose phosphate pathway